One subsystem of GCF_001425485 (apachecolab/GEM-Generation-Pipeline), a genome-scale metabolic model of an organism or community that the file does not name: 9 reactions and 1 gene.
The model file names no subsystems; reactions are grouped by the subsystem or pathway that their identifiers have in BiGG, VMH, KEGG or MetaCyc, so a group may be only a fragment of its pathway.

1. D Amino acid dehydrogenase  tyr D
   FAD + H2O + D Tyrosine + 2 H+ => 3-(4-Hydroxyphenyl)pyruvate + FADH2 + Ammonium  (cytosol)
   Genes: WP_056689849.1

2. D Amino acid dehydrogenase  val D
   FAD + H2O + D Valine + 2 H+ => 3-Methyl-2-oxobutanoate + FADH2 + Ammonium  (cytosol)
   Genes: WP_056689849.1

3. D Amino acid dehydrogenase  arg D
   D-Arginine + FAD + H2O => 2-Oxoarginine + FADH2 + Ammonium  (cytosol)
   Genes: WP_056689849.1

4. D Amino acid dehydrogenase  leu D
   FAD + H2O + D Leucine + 2 H+ => 4-Methyl-2-oxopentanoate + FADH2 + Ammonium  (cytosol)
   Genes: WP_056689849.1

5. D Amino acid dehydrogenase  D met
   FAD + H2O + D-Methionine => 2-keto-4-methylthiobutyrate + FADH2 + Ammonium  (cytosol)
   Genes: WP_056689849.1

6. D Amino acid dehydrogenase  orn D
   FAD + H2O + D-Ornithine => 5-Amino-2-oxopentanoate + FADH2 + Ammonium  (cytosol)
   Genes: WP_056689849.1

7. D Amino acid dehydrogenase  pro D
   FAD + D-Proline => 1-Pyrroline-2-carboxylate + FADH2  (cytosol)
   Genes: WP_056689849.1

8. Delta1 piperideine 2 carboxylate reductase
   1-Pyrroline-2-carboxylate + 2 H+ + NADPH => NADP+ + L-Proline  (cytosol)

9. D Amino acid dehydrogenase  ser D
   FAD + H2O + D-Serine => FADH2 + Hydroxypyruvate + Ammonium  (cytosol)
   Genes: WP_056689849.1

Subsystem: Alternate Carbon and Nitrogen source, D Amino acids Metabolism